GCA_002925905.1 (dienerlab/2026_strain_course): adenine and adenosine salvage II
Organism: an organism or community that the file does not name
6 reactions and 5 genes.

reaction | equation | compartment | EC | gene rule | PMID
rxn00927_c0: Adenosine ribohydrolase | H2O + Adenosine → Adenine + D-Ribose | cytosol | 3.2.2.1 | PRDB01000001_1_980 or PRDB01000007_1_83 | -
rxn00139_c0: AMP:diphosphate phospho-D-ribosyltransferase | Adenine + PRPP → PPi + H+ + AMP | cytosol | 2.4.2.7 | PRDB01000001_1_1097 or PRDB01000001_1_1211 or PRDB01000010_1_148 | -
rxn15162_c0: Adenosine ribohydrolase | H2O + Adenosine ⇌ Adenine + beta-D-Ribofuranose | cytosol | 3.2.2.1 | PRDB01000001_1_980 or PRDB01000007_1_83 | -
rxn00915_c0: GMP:diphosphate 5-phospho-alpha-D-ribosyltransferase | PRPP + Guanine → PPi + H+ + GMP | cytosol | 2.4.2.7 | PRDB01000001_1_1097 or PRDB01000001_1_1211 or PRDB01000010_1_148 | -
rxn03039_c0: 1-(5'-Phosphoribosyl)-5-amino-4-imidazolecarboxamide:pyrophosphate phosphoribosyltransferase | PRPP + 5-Amino-4-imidazolecarboxyamide → PPi + H+ + AICAR | cytosol | 2.4.2.7 | PRDB01000010_1_148 | -
rxn12778_c0: adenine phosphoribosyltransferase | PPi + H+ + AICAR ⇌ PRPP + C04051 | cytosol | 2.4.2.7 | PRDB01000010_1_148 | -